One subsystem of SRR9205715.asm1 (Gibbons-Lab/2021_microbiome_course_data), a genome-scale metabolic model of an organism or community that the file does not name: 8 reactions and 16 genes.
The model file names no subsystems; reactions are grouped by the subsystem or pathway that their identifiers have in BiGG, VMH, KEGG or MetaCyc, so a group may be only a fragment of its pathway.

reaction | equation | compartment | EC | gene rule | PMID
Glutaminase | L-Glutamine + H2O → L-Glutamate + Ammonium | periplasm | 1.4.1.13, 1.4.7.1, 3.5.1.2, 3.5.1.38, 4.3.3.6, 6.3.4.2, 6.3.5.2, 6.3.5.4, 6.3.5.5 | k141_123_377 or k141_124_80 | -
Glutamine synthetase | ATP + L-Glutamate + Ammonium → ADP + L-Glutamine + H+ + Phosphate | cytosol | 6.3.1.2 | k141_45_158 | -
Glutaminase | L-Glutamine + H2O → L-Glutamate + Ammonium | cytosol | 1.4.1.13, 1.4.7.1, 3.5.1.2, 3.5.1.38, 4.3.3.6, 6.3.4.2, 6.3.5.2, 6.3.5.4, 6.3.5.5 | k141_123_377 or k141_124_113 or k141_124_114 or k141_124_87 or k141_45_174 or k141_47_15 or k141_47_26 or k141_95_3 | -
Glutamate Decarboxylase | L-Glutamate + H+ → 4-Aminobutanoate + CO2 | cytosol | 4.1.1.15 | k141_155_57 or k141_95_2 | -
Glutamate dehydrogenase  NAD | L-Glutamate + H2O + Nicotinamide adenine dinucleotide ⇌ 2-Oxoglutarate + H+ + Nicotinamide adenine dinucleotide - reduced + Ammonium | cytosol | 1.4.1.2, 1.4.1.3, 1.4.1.4 | k141_140_120 | -
Glutamate dehydrogenase (NADP) | L-Glutamate + H2O + Nicotinamide adenine dinucleotide phosphate ⇌ 2-Oxoglutarate + H+ + Nicotinamide adenine dinucleotide phosphate - reduced + Ammonium | cytosol | 1.4.1.13, 1.4.1.3, 1.4.1.4 | k141_140_120 or (k141_124_110 and k141_47_15) | -
Glutamate synthase  NADH2 | 2-Oxoglutarate + L-Glutamine + H+ + Nicotinamide adenine dinucleotide - reduced → 2 L-Glutamate + Nicotinamide adenine dinucleotide | cytosol | 1.4.1.14 | k141_124_110 or k141_47_15 or k141_68_155 or (k141_124_109 and k141_124_110) | -
Glutamate synthase (NADPH) | 2-Oxoglutarate + L-Glutamine + H+ + Nicotinamide adenine dinucleotide phosphate - reduced → 2 L-Glutamate + Nicotinamide adenine dinucleotide phosphate | cytosol | 1.4.1.13 | k141_124_110 or k141_47_15 or k141_68_155 or (k141_124_109 and k141_124_110) or (k141_124_110 and k141_47_15) | -

Subsystem: Glutamate metabolism